Biotin metabolism in Merdimmobilis hominis
Subsystem of 1841867.273 (emmamglass/ProbioticsAndWomensHealth), a genome-scale metabolic model of Merdimmobilis hominis. It holds 3 reactions and 3 genes.
The model file names no subsystems; reactions are grouped by the subsystem or pathway that their identifiers have in BiGG, VMH, KEGG or MetaCyc, so a group may be only a fragment of its pathway.
Gene identifiers with a prefix, such as wci:WS105_0555, appear to be sequence matches in KEGG and can belong to other species.

- BIOT + ATP -> Biotinyl-5-AMP + PPi in the cytosol. Biotin:CoA ligase (AMP-forming) (EC 6.2.1.11, 6.3.4.10, 6.3.4.11), encoded by wci:WS105_0555 or ccel:CCDG5_1466.
- Apo-[carboxylase] + Biotinyl-5-AMP <-> Holo-[carboxylase] + AMP + 2 H+ in the cytosol. Biotinyl-5'-AMP:apo-[carboxylase] ligase (AMP-forming) (EC 6.3.4.10, 6.3.4.11, 6.3.4.15), encoded by wci:WS105_0555 or ccel:CCDG5_1466.
- S-Adenosyl-L-methionine + Malonyl-CoA <-> Malonyl-CoA methyl ester + S-Adenosyl-homocysteine in the cytosol. S-Adenosyl-L-Methionine:Malonyl-Coa O-Methyltransferase (EC 2.1.1.197), encoded by vvl:VV93_v1c12430.

Genes: wci:WS105_0555, ccel:CCDG5_1466, vvl:VV93_v1c12430